One subsystem of AA2 (Toepfer-Lab/C7-maize-syncom), a genome-scale metabolic model of an organism or community that the file does not name: 7 reactions and 2 genes.
The model file names no subsystems; reactions are grouped by the subsystem or pathway that their identifiers have in BiGG, VMH, KEGG or MetaCyc, so a group may be only a fragment of its pathway.

1. 3R-3-Hydroxybutanoyl-acyl-carrier-protein hydro-lyase
   R-3-Hydroxybutanoyl-acyl-carrier protein <-> But-2-enoyl-[acyl-carrier protein] + H2O  (cytosol)

2. 3R-3-Hydroxybutanoyl-acyl-carrier protein NADP oxidoreductase
   NADP+ + R-3-Hydroxybutanoyl-acyl-carrier protein <-> Acetoacetyl-ACP + H+ + NADPH  (cytosol)
   Genes: WP_007873823.1

3. Transport by Glut-5 Transporter into Extracellular Space
   D-Glucarate [extracellular space] <-> D-Glucarate [cytosol]

4. Glycerophosphodiester phosphodiesterase (Glycerophosphocholine)
   Sn-Glycero-3-phosphocholine + H2O -> Choline + Glycerol 3-phosphate + H+  (extracellular space)
   Genes: WP_079212483.1

5. Glycerophosphodiester phosphodiesterase (Glycerophosphoethanolamine)
   Glycerophosphoglycerol + H2O -> Glycerol 3-phosphate + Glycerol + H+  (extracellular space)
   Genes: WP_079212483.1

6. Glycerophosphodiester phosphodiesterase (Glycerophosphoserine)
   Glycerophosphoserine + H2O -> Glycerol 3-phosphate + H+ + L-Serine  (extracellular space)
   Genes: WP_079212483.1

7. Glycerophosphodiester phosphodiesterase (Glycerophosphoglycerol)
   Glycerophosphoglycerol [extracellular space] + H2O [cytosol] -> Glycerol 3-phosphate [cytosol] + Glycerol [cytosol] + H+ [cytosol]
   Genes: WP_079212483.1

Subsystem: Lipid Metabolism